Aminosugar metabolism in Bifidobacterium animalis lactis BB-12
Subsystem of AGORA 1.03 Bifidobacterium animalis lactis BB-12, a genome-scale metabolic model of Bifidobacterium animalis lactis BB-12. It holds 8 reactions and 7 genes.

- N,N-diacetylchitobiose + H2O <=> 2 N-acetyl-D-glucosamine in the cytosol. Hexosaminidase (EC 3.2.1.52), encoded by 552531.5.peg.1528.
- N-acetyl-D-glucosamine <=> N-acetyl-D-mannosamine in the cytosol. N-Acetylglucosamine 2-Epimerase (EC 5.1.3.8), encoded by 552531.5.peg.652.
- D-Fructose 6-phosphate + L-glutamine => D-Glucosamine 6-phosphate + L-glutamate(1-) in the cytosol. Glutamine-Fructose-6-Phosphate Transaminase (EC 2.6.1.16), encoded by 552531.3.peg.1050.
- N-Acetyl-D-glucosamine 1-phosphate + H+ + UTP => Diphosphate + UDP-N-acetyl-alpha-D-glucosamine(2-) in the cytosol. UDP-N-Acetylglucosamine Diphosphorylase (EC 2.7.7.23), encoded by 552531.3.peg.1238.
- UDP-N-acetyl-alpha-D-glucosamine(2-) <=> UDP-N-acetyl-D-galactosamine(2-) in the cytosol. UDP-N-Acetylglucosamine 4-Epimerase (EC 5.1.3.2, 5.1.3.7), encoded by 552531.5.peg.966.
- (R)-3-Hydroxytetradecanoyl-[acyl-carrier protein] + UDP-N-acetyl-alpha-D-glucosamine(2-) <=> acyl carrier protein + UDP-3-O-(3-hydroxytetradecanoyl)-N-acetylglucosamine in the cytosol. UDP-N-acetylglucosamine acyltransferase (EC 2.3.1.129), no gene assigned.
- Phosphoenolpyruvate + UDP-N-acetyl-alpha-D-glucosamine(2-) <=> phosphate + UDP-N-acetyl-3-O-(1-carboxyvinyl)-D-glucosamine in the cytosol. UDP-N-acetylglucosamine 1-carboxyvinyltransferase (EC 2.5.1.7), encoded by 552531.5.peg.747.
- UDP-D-galactose(2-) => UDP-D-galacto-1,4-furanose in the cytosol. UDPgalactopyranose mutase (EC 5.4.99.9), encoded by 552531.5.peg.370.

Genes: 552531.5.peg.652, 552531.5.peg.1528, 552531.3.peg.1050, 552531.5.peg.966, 552531.5.peg.747, 552531.3.peg.1238, 552531.5.peg.370